Glycerolipid metabolism in an organism or community that the file does not name
Subsystem of FNEB7-bin-4 (celawson87/reverseEcology), a genome-scale metabolic model of an organism or community that the file does not name. It holds 5 reactions and 16 genes.
The model file names no subsystems; reactions are grouped by the subsystem or pathway that their identifiers have in BiGG, VMH, KEGG or MetaCyc, so a group may be only a fragment of its pathway.

1. 1 acylglycerol acylhydrolase, EC 3.1.1.23, 3.1.1.79
   H2O + Glyceride <-> Carboxylic acid + H+ + Glycerol  (cytosol)
   Genes: FNEB7-bin-4_CDS_3999

2. ATP:glycerol 3-phosphotransferase, EC 2.7.1.30
   ATP + Glycerol <-> ADP + H+ + Glycerol-3-phosphate  (cytosol)
   Genes: FNEB7-bin-4_CDS_4288 or FNEB7-bin-4_CDS_2738

3. Glycerol:NAD+ oxidoreductase, EC 1.1.1.-, 1.1.1.1, 1.1.1.21
   NAD + Glycerol <-> NADH + H+ + D-Glyceraldehyde  (cytosol)
   Genes: FNEB7-bin-4_CDS_4877 or FNEB7-bin-4_CDS_4916 or FNEB7-bin-4_CDS_4866 or FNEB7-bin-4_CDS_3563

4. D-Glyceraldehyde:NAD+ oxidoreductase, EC 1.2.1.3
   H2O + NAD + D-Glyceraldehyde -> NADH + 2 H+ + Glycerate  (cytosol)
   Genes: FNEB7-bin-4_CDS_4912 or FNEB7-bin-4_CDS_3978 or FNEB7-bin-4_CDS_4905 or FNEB7-bin-4_CDS_4606 or FNEB7-bin-4_CDS_4374 or FNEB7-bin-4_CDS_4648 or FNEB7-bin-4_CDS_4649 or FNEB7-bin-4_CDS_4917

5. ATP:glycerone phosphotransferase, EC 2.7.1.29
   ATP + Glycerone <-> ADP + H+ + Glycerone-phosphate  (cytosol)
   Genes: FNEB7-bin-4_CDS_2726